Butanoate metabolism in Eremococcus coleocola DSM 15696
Subsystem of EMBL GEMs Eremococcus coleocola DSM 15696, a genome-scale metabolic model of Eremococcus coleocola DSM 15696. It holds 4 reactions and 4 genes.
The model file names no subsystems; reactions are grouped by the subsystem or pathway that their identifiers have in BiGG, VMH, KEGG or MetaCyc, so a group may be only a fragment of its pathway.

- NAD+ + R R 2 3 Butanediol <-> H+ + NADH + R Acetoin in the cytosol. R R  butanediol dehydrogenase (EC 1.1.1.4), encoded by WP_028124925.1.
- ATP + Butyrate (n-C4:0) -> ADP + Butanoyl phosphate in the cytosol. Butyrate kinase (EC 2.7.2.7), encoded by WP_028125011.1.
- Butanoyl-CoA + Phosphate <-> CoA + Butanoyl phosphate in the cytosol. Phosphate butyryltransferase (EC 2.3.1.19), encoded by WP_006417849.1 or WP_028124982.1.
- CO2 + H2O <-> H+ + Bicarbonate in the cytosol. HCO3 equilibration reaction (EC 4.2.1.1), spontaneous (no gene).